Pathway: Taurine and hypotaurine metabolism - Salmonella enterica subsp. enterica serovar Newport SL254
KEGG pathway see00430
Organism: Salmonella enterica subsp. enterica serovar Newport SL254 (Prokaryotes > Bacteria > Enterobacteria > Salmonella)
Genes are placed on KEGG's reference pathway by orthology. The organism may not use every step.
Class: Metabolism > Metabolism of other amino acids

[Phosphate acetyltransferase-acetate kinase pathway, acetyl-CoA => acetate (module M00579, complete in this genome)]
(1) Acetyl-CoA <=> Acetyl phosphate. Acetyl-CoA + Orthophosphate <=> CoA + Acetyl phosphate (R00230, EC 2.3.1.8). Catalysed by phosphate acetyltransferase: pta (SNSL254_A2524).
(2) Acetyl phosphate <=> Acetate. ATP + Acetate <=> ADP + Acetyl phosphate (R00315, EC 2.7.2.1). Catalysed by acetate kinase: ackA (SNSL254_A2523).

[Further reactions]
* Taurine => 5-L-Glutamyl-taurine. (5-L-Glutamyl)-peptide + Taurine <=> Peptide + 5-L-Glutamyl-taurine (R01687, EC 2.3.2.2). Catalysed by gamma-glutamyltranspeptidase / glutathione hydrolase: ggt (SNSL254_A3820).

[Modules complete in this genome]
* Phosphate acetyltransferase-acetate kinase pathway, acetyl-CoA => acetate (M00579)
